One subsystem of KBase model GCF_000006745.1, a genome-scale metabolic model of Vibrio cholerae O1 biovar El Tor str. N16961: 4 reactions and 4 genes.
The model file names no subsystems; reactions are grouped by the subsystem or pathway that their identifiers have in BiGG, VMH, KEGG or MetaCyc, so a group may be only a fragment of its pathway.

1. L-lysine carboxy-lyase (cadaverine-forming), EC 4.1.1.18
   L-Lysine + H+ -> CO2 + Cadaverine  (cytosol)
   Genes: VC0281

2. 6-Amino-2-oxohexanoate cyclation
   2-Oxo-6-aminocaproate -> H2O + H+ + delta1-Piperideine-2-carboxylate  (cytosol)

3. L-Lysine 2,3-aminomutase, EC 5.4.3.2
   L-Lysine <-> L-beta-Lysine  (cytosol)
   Genes: VC2661

4. Butanoyl-CoA:(acceptor) 2,3-oxidoreductase, EC 1.3.1.44, 1.3.8.1
   NADH + H+ + Crotonyl-CoA -> NAD + Butyryl-CoA  (cytosol)
   Genes: VC1740 and VC2231

Genes: VC0281, VC2661, VC1740, VC2231

Subsystem: Lysine degradation